One subsystem of Lahtvee2016 - Automatically generated model for S. cerevisiae - osmo600_3 (BioModels MODEL1511100017), a genome-scale metabolic model of Saccharomyces cerevisiae: 10 reactions.

1. Farnesene synthase
   2-trans,6-trans-farnesyl diphosphate => diphosphate + beta-farnesene  (cytosol)

2. 3-hydroxy-3-methylglutaryl-coenzyme A reductase 1, EC 1.1.1.34
   2 NADH + (S)-3-hydroxy-3-methylglutaryl-CoA => 2 NAD(+) + CoA + (R)-mevalonate  (cytosol)

3. Acetaldehyde dehydrogenase (acetylating)
   NAD(+) + CoA + acetaldehyde => NADH + acetyl-CoA  (cytosol)

4. phosphotransacetylase
   CoA + acetyl phosphate <=> acetyl-CoA + phosphate  (cytosol)

5. Farnesene synthesis (NADH)
   9 ATP + 6 NADH + 9 acetyl-CoA + 3 H2O => 9 ADP + 6 NAD(+) + 9 CoA + 3 CO2 + 3 phosphate + 3 diphosphate + beta-farnesene  (cytosol)

6. Farnesene synthesis (NADPH)
   9 ATP + 6 NADPH + 9 acetyl-CoA + 3 H2O => 9 ADP + 6 NADP(+) + 9 CoA + 3 CO2 + 3 phosphate + 3 diphosphate + beta-farnesene  (cytosol)

7. phosphoketolase
   D-xylulose 5-phosphate + phosphate => D-glyceraldehyde 3-phosphate + H2O + acetyl phosphate  (cytosol)

8. diphosphate-fructose-6-phosphate 1-phosphotransferase
   beta-D-fructofuranose 6-phosphate + diphosphate => beta-D-fructofuranose 1,6-bisphosphate + phosphate  (cytosol)

9. Second phosphoketolase
   beta-D-fructofuranose 6-phosphate + phosphate => D-erythrose 4-phosphate + H2O + acetyl phosphate  (cytosol)

Boundary reactions, cytosol, leaves the system: beta-farnesene.

Subsystem: For modelling purposes